Pathway: Sulfur relay system - Pseudomonas aeruginosa PAO1
KEGG pathway pae04122
Organism: Pseudomonas aeruginosa PAO1 (Prokaryotes > Bacteria > other Gammaproteobacteria > Pseudomonas)
Projected from a reference pathway through KEGG orthologs, so not all of it need apply to this organism.
Class: Genetic Information Processing > Folding, sorting and degradation

Ubiquitin and ubiquitin-like proteins (Ubls) are signalling messengers that control many cellular functions, such as cell proliferation, apoptosis, and DNA repair. It is suggested that Ub-protein modification evolved from prokaryotic sulfurtransfer systems. Molybdenum cofactor (Moco) and thiamin are sulfur-containing cofactors whose biosynthesis includes a key sulfur transfer step that uses unique sulfur carrier proteins, MoaD and ThiS. Ubiquitin, MoaD, and ThiS are all structurally related proteins whose C-termini are activated through adenylation by homologous E1-like enzymes. s2T biosynthesis may share similar chemistry with Moco and thiamin synthesis. In Saccharomyces cerevisiae, Urm1 and Uba4 function as part of a ubl protein conjugation system, though they have sequence homology to bacterial sulfur-transfer enzymes and the ability to function in sulfur transfer.

Interactions and regulation (reference wiring, genes placed by orthology):
* Key: -> activation, -| inhibition, => induced expression, =| repressed expression, --- binding, -+- dissociation, ..> indirect effect, -/- lost interaction, ... state change.
* iscS/PA2062 [iscS] -> rhdA/PA1292 [TST]
* iscS/PA2062 [iscS] -> PA1564 [tusA]/PA1006 [tusA]
* PA1564 [tusA]/PA1006 [tusA] -> PA2605 [tusD]
* PA2605 [tusD] -> PA2606 [tusC]; PA2608 [tusE]
* PA2608 [tusE] -> trmU (binding/association)
* moaD/PA1355 [moaD] --- moeB/PA2103 [moeZR]
* moaD/PA1355 [moaD] -> moaE
* iscS/PA2062 [iscS] -> moeB/PA2103 [moeZR]
* PA2607 [tusB] -> PA2606 [tusC]
* iscS/PA2062 [iscS] -> thiI

Genes:
* iscS (PA3814): cysteine desulfurase [K04487; EC 2.8.1.7]
* PA2062: pyridoxal-phosphate dependent protein [K04487; EC 2.8.1.7]
* PA1292: 3-mercaptopyruvate sulfurtransferase [K01011; EC 2.8.1.1, 2.8.1.2]
* rhdA (PA4956): thiosulfate:cyanide sulfurtransferase [K01011; EC 2.8.1.1, 2.8.1.2]
* PA1564: sulfurtransferase TusA [K04085; EC 2.8.1.-]
* PA1006: hypothetical protein [K04085; EC 2.8.1.-]
* PA2607: hypothetical protein [K07237]
* PA2606: sulfur relay protein TusC [K07236]
* PA2605: sulfurtransferase TusD [K07235; EC 2.8.1.-]
* [EC:2.8.1.-]
* PA2608: hypothetical protein [K11179; EC 2.8.1.-]
* trmU (PA2626): tRNA-specific 2-thiouridylase MnmA [K00566; EC 2.8.1.13]
* moaE (PA3916): molybdopterin converting factor large subunit [K03635; EC 2.8.1.12]
* moaA2 (PA1505): cyclic pyranopterin monophosphate synthase [K03639; EC 4.1.99.22]
* moaA1 (PA3870): molybdenum cofactor biosynthesis protein [K03639; EC 4.1.99.22]
* moaD (PA3917): molybdopterin converting factor small subunit [K03636]
* PA1355: hypothetical protein [K03636]
* moeB (PA4663): molybdopterin biosynthesis protein MoeB [K21029; EC 2.7.7.80]
* PA2103: molybdopterin biosynthesis protein MoeB [K21147; EC 2.7.7.80, 2.7.7.-, 2.8.1.11, 2.8.1.-]
* moaC (PA3918): molybdenum cofactor biosynthesis protein MoaC [K03637; EC 4.6.1.17]
* moaB2 (PA3029): molybdopterin biosynthesis protein [K03638; EC 2.7.7.75]
* moaB1 (PA3915): molybdopterin biosynthesis protein [K03638; EC 2.7.7.75]
* thiI (PA5118): thiamine biosynthesis protein ThiI [K03151; EC 2.8.1.4]
* PA0380: sulfur carrier protein ThiS [K03154]
